One subsystem of AGORA 1.03 Olsenella profusa F019501, a genome-scale metabolic model of Olsenella profusa F019501: 6 reactions and 13 genes.

1. 3, 4-Dihydroxyphenylethyleneglycol:NAD+ Oxidoreductase, EC 1.1.1.1
   3,4-Dihydroxymandelaldehyde + H+ + NADH ⇌ 3,4-Dihydroxyphenylethyleneglycol + NAD+  (cytosol)
   Genes: g.207382.CDS.735 or g.207382.CDS.1649 or g.207382.CDS.1847 or g.207382.CDS.788 or g.207382.CDS.1917

2. 3-Hydroxy-L-Tyrosine Carboxy-Lyase, EC 4.1.1.28
   L-dopa + H+ → CO2 + dopaminium(1+)  (cytosol)
   Genes: g.207382.CDS.1999

3. Arogenate dehydrogenase (NAD+)
   L-Arogenate + NAD+ ⇌ CO2 + NADH + L-tyrosine  (cytosol)
   Genes: g.207382.CDS.1620

4. Arogenate dehydrogenase (NADP+)
   L-Arogenate + NADP+ ⇌ CO2 + NADPH + L-tyrosine  (cytosol)
   Genes: g.207382.CDS.1620

5. L-Tyrosine Carboxy-Lyase, EC 4.1.1.25, 4.1.1.28
   H+ + L-tyrosine → CO2 + tyraminium  (cytosol)
   Genes: g.207382.CDS.1999

6. Tyrosine Transaminase, EC 2.6.1.1, 2.6.1.5, 2.6.1.57
   2-Oxoglutarate + L-tyrosine ⇌ 3-(4-hydroxyphenyl)pyruvate + L-glutamate(1-)  (cytosol)
   Genes: (g.207382.CDS.2209 or g.207382.CDS.1039 or g.207382.CDS.2224 or g.207382.CDS.1978 or g.207382.CDS.884) or g.207382.CDS.2209 or (g.207382.CDS.74 and unknown gene)

Genes: g.207382.CDS.735, g.207382.CDS.1649, g.207382.CDS.1847, g.207382.CDS.788, g.207382.CDS.1917, g.207382.CDS.1999, g.207382.CDS.1620, g.207382.CDS.2209, g.207382.CDS.1039, g.207382.CDS.2224, g.207382.CDS.1978, g.207382.CDS.884, g.207382.CDS.74

Subsystem: Tyrosine metabolism